Glyoxylate and dicarboxylate metabolism in Acinetobacter baumannii Naval 13
Subsystem of AGORA2 Acinetobacter baumannii Naval 13, a genome-scale metabolic model of Acinetobacter baumannii Naval 13, version 2.01. It holds 14 reactions and 17 genes.

1. formamidase (FORAMD), EC 3.5.1.49
   Formamide + H2O -> Formate + Ammonium  (cytosol)

2. Formate Dehydrogenase (FDH), EC 1.2.1.2
   Formate + NAD+ -> CO2 + NADH  (cytosol)
   Genes: ACINNAV13_RS06145 or ACINNAV13_RS06150

3. glu-L[c]:ferredoxin oxidoreductase (transaminating) (GLFRDO), EC 1.4.7.1
   Oxidized ferredoxin + 2 L-glutamate <-> 2-Oxoglutarate + Reduced ferredoxin + L-glutamine  (cytosol)
   Genes: 903904.3.1899_5.peg

4. Glyoxylate synthase, reversible (GLXS), EC 2.3.3.9
   CoA + H+ + L-malate <-> Acetyl-CoA + glyoxylate + H2O  (cytosol)
   Genes: 903904.3.45_45.peg

5. Glyoxylate Oxidase (GLXO1)
   glyoxylate + H2O + NAD+ -> 2 H+ + NADH + oxalate(2-)  (cytosol)
   Genes: ACINNAV13_RS23185 or ACINNAV13_RS17680 or ACINNAV13_RS14505 or ACINNAV13_RS06900 or ACINNAV13_RS11395 or ACINNAV13_RS13295

6. Glycolate dehydrogenase (NAD) (GLYCLTDx), EC 1.1.1.26
   glyoxylate + H+ + NADH -> glycolate + NAD+  (cytosol)
   Genes: ACINNAV13_RS15235 and ACINNAV13_RS15235

7. Glycolate Dehydrogenase (NADP) (GLYCLTDy), EC 1.1.1.79
   glyoxylate + H+ + NADPH -> glycolate + NADP+  (cytosol)
   Genes: ACINNAV13_RS15235 and ACINNAV13_RS15235

8. hydroxypyruvate isomerase (HPYRI), EC 5.3.1.22
   3-hydroxypyruvate <-> 2-Hydroxy-3-oxopropanoate  (cytosol)
   Genes: ACINNAV13_RS17020

9. tartronate semialdehyde reductase irreversible (TRSAR)
   2-Hydroxy-3-oxopropanoate + H+ + NADH -> D-glycerate + NAD+  (cytosol)
   Genes: ACINNAV13_RS15970

10. (R,R)-tartrate carboxy-lyase (D-glycerate-forming) (TARCGLYL), EC 4.1.1.73
   H+ + L-tartrate <-> CO2 + D-glycerate  (cytosol)
   Genes: ACINNAV13_RS10225 and ACINNAV13_RS10225

11. tartronate semialdehyde reductase, NADP (TRSARry), EC 1.1.1.60
   2-Hydroxy-3-oxopropanoate + H+ + NADPH <-> D-glycerate + NADP+  (cytosol)
   Genes: ACINNAV13_RS15970

12. Phosphoglycolate Phosphatase (PGLYCP), EC 3.1.3.18
   2-phosphonatoglycolate(3-) + H2O -> glycolate + phosphate  (cytosol)
   Genes: ACINNAV13_RS20150 or ACINNAV13_RS22545 or ACINNAV13_RS10100

13. tartrate dehydrogenase (TARTRDH), EC 1.1.1.93
   NAD+ + L-tartrate <-> H+ + NADH + Oxaloglycolate  (cytosol)
   Genes: ACINNAV13_RS10225 and ACINNAV13_RS10225

14. meso-Tartaric acid:NAD+ oxidoreductase (TARTRDH2), EC 1.1.1.93
   NAD+ + meso-Tartrate <-> H+ + NADH + Oxaloglycolate  (cytosol)
   Genes: ACINNAV13_RS10225 and ACINNAV13_RS10225